One subsystem of Lactobacillus plantarum strain Nizo2457 (Tjmoutinho/Lactobacillus), a genome-scale metabolic model of Lactiplantibacillus plantarum: 7 reactions and 4 genes.
The model file names no subsystems; reactions are grouped by the subsystem or pathway that their identifiers have in BiGG, VMH, KEGG or MetaCyc, so a group may be only a fragment of its pathway.

- H2O + NAD + D-Erythrose4-phosphate → NADH + 2 H+ + 4-Phosphoerythronate in the cytosol. D-erythrose 4-phosphate:NAD+ oxidoreductase (EC 1.2.1.72), encoded by 1590_._239_._peg_._3152.
- ATP + Pyridoxal ⇌ ADP + Pyridoxal phosphate + H+ in the cytosol. ATP:pyridoxal 5'-phosphotransferase (EC 2.7.1.35), encoded by 1590_._239_._peg_._921.
- H2O + 4-(Phosphonooxy)-threonine → Phosphate + 4-Hydroxy-L-threonine in the cytosol. O-Phospho-4-hydroxy-L-threonine phospho-lyase (adding water) (EC 4.2.3.1), encoded by 1590_._239_._peg_._2480.
- ATP + Pyridoxol ⇌ ADP + H+ + Pyridoxine phosphate in the cytosol. ATP:pyridoxine 5'-phosphotransferase (EC 2.7.1.-, 2.7.1.35), encoded by 1590_._239_._peg_._921.
- ATP + PM ⇌ ADP + H+ + Pyridoxamine phosphate in the cytosol. ATP:pyridoxal 5'-phosphotransferase (EC 2.7.1.35), encoded by 1590_._239_._peg_._921.
- 2-Oxoglutarate + 4-(Phosphonooxy)-threonine ⇌ L-Glutamate + 2-Oxo-3-hydroxy-4-phosphobutanoate in the cytosol. O-Phospho-4-hydroxy-L-threonine:2-oxoglutarate aminotransferase (EC 2.6.1.52), encoded by 1590_._239_._peg_._2078.
- L-Glutamine + Glyceraldehyde3-phosphate + D-Ribulose5-phosphate → 3 H2O + Phosphate + Pyridoxal phosphate + L-Glutamate + H+ in the cytosol. Pyridoxal 5-phosphate synthase, no gene assigned.

Genes: 1590_._239_._peg_._3152, 1590_._239_._peg_._921, 1590_._239_._peg_._2480, 1590_._239_._peg_._2078

Subsystem: Vitamin B6 metabolism